# Cardiolipin Biosynthesis CL(i-12:0/i-18:0/a-13:0/i-18:0)[rac] (PW480568)

Organism: Homo sapiens
Category: Metabolic

## Description
Cardiolipin (CL) is an important component of the inner mitochondrial membrane where it constitutes about 20% of the total lipid composition. It is essential for the optimal function of numerous enzymes that are involved in mitochondrial energy metabolism (Wikipedia). Cardiolipin biosynthesis occurs mainly in the mitochondria, but there also exists an alternative synthesis route for CDP-diacylglycerol that takes place in the endoplasmic reticulum. This second route may supplement this pathway. All membrane-localized enzymes are coloured dark green in the image. First, dihydroxyacetone phosphate (or glycerone phosphate) from glycolysis is used by the cytosolic enzyme glycerol-3-phosphate dehydrogenase [NAD(+)] to synthesize sn-glycerol 3-phosphate. Second, the mitochondrial outer membrane enzyme glycerol-3-phosphate acyltransferase esterifies an acyl-group to the sn-1 position of sn-glycerol 3-phosphate to form 1-acyl-sn-glycerol 3-phosphate (lysophosphatidic acid or LPA). Third, the enzyme 1-acyl-sn-glycerol-3-phosphate acyltransferase converts LPA into phosphatidic acid (PA or 1,2-diacyl-sn-glycerol 3-phosphate) by esterifying an acyl-group to the sn-2 position of the glycerol backbone. PA is then transferred to the inner mitochondrial membrane to continue cardiolipin synthesis. Fourth, magnesium-dependent phosphatidate cytidylyltransferase catalyzes the conversion of PA into CDP-diacylglycerol. Fifth, CDP-diacylglycerol--glycerol-3-phosphate 3-phosphatidyltransferase synthesizes phosphatidylglycerophosphate (PGP). Sixth, phosphatidylglycerophosphatase and protein-tyrosine phosphatase dephosphorylates PGP to form phosphatidylglycerol (PG). Last, cardiolipin synthase catalyzes the synthesis of cardiolipin by transferring a phosphatidyl group from a second CDP-diacylglycerol to PG. It requires a divalent metal cation cofactor.

## Proteins
Glycerol-3-phosphate dehydrogenase [NAD(+)], cytoplasmic (GPD1, P21695); 1-Acyl-sn-glycerol-3-phosphate acyltransferase epsilon (AGPAT5, Q9NUQ2); Phosphatidate cytidylyltransferase 2 (CDS2, O95674); CDP-diacylglycerol--glycerol-3-phosphate 3-phosphatidyltransferase, mitochondrial (PGS1, Q32NB8); Phosphatidylglycerophosphatase and protein-tyrosine phosphatase 1 (PTPMT1, Q8WUK0); Cardiolipin synthase (CRLS1, Q9UJA2); Glycerol-3-phosphate acyltransferase

## Genes in the diagram
GPAM

## Metabolites
CDP-DG(a-13:0/i-18:0); CDP-DG(i-12:0/i-18:0); Coenzyme A; Cytidine monophosphate; Cytidine triphosphate; Dihydroxyacetone phosphate; Glycerol 3-phosphate; Hydrogen Ion; Isododecanoyl-CoA; Isooctadecanoyl-CoA; LysoPA(i-12:0/0:0); NAD; NADH; PA(i-12:0/i-18:0); PG(16:0/16:0); PGP(i-12:0/i-18:0); Phosphate; Pyrophosphate; Water

## Reactions among these elements
1. Dihydroxyacetone phosphate + NADH => Glycerol 3-phosphate + NAD; enzyme: Glycerol-3-phosphate dehydrogenase [NAD(+)], cytoplasmic (GPD1)
2. Isododecanoyl-CoA + Glycerol 3-phosphate => Coenzyme A + LysoPA(i-12:0/0:0); enzyme: Glycerol-3-phosphate acyltransferase (GPAM)
3. LysoPA(i-12:0/0:0) + Isooctadecanoyl-CoA => PA(i-12:0/i-18:0) + Coenzyme A; enzyme: 1-Acyl-sn-glycerol-3-phosphate acyltransferase epsilon (AGPAT5)
4. Cytidine triphosphate + PA(i-12:0/i-18:0) => Pyrophosphate + CDP-DG(i-12:0/i-18:0); enzyme: Phosphatidate cytidylyltransferase 2 (CDS2)
5. CDP-DG(i-12:0/i-18:0) + Glycerol 3-phosphate => PGP(i-12:0/i-18:0) + Cytidine monophosphate; enzyme: CDP-diacylglycerol--glycerol-3-phosphate 3-phosphatidyltransferase, mitochondrial (PGS1)

## References
PMID 16678169, PMID 21173190, PMID 22409430, PMID 18238778, PMID 16460752